iAbaylyiv4 (desmondlun/MOST): genome-scale metabolic model of Acinetobacter baylyi ADP1
File iAbaylyiv4.xml in the GitHub repository desmondlun/MOST.

The model has 996 reactions, 828 metabolites and 775 genes. Metabolites by compartment: cytosol 693, extraorganism 120, periplasm 15.
The model file names no subsystems; reactions are grouped by the subsystem or pathway that their identifiers have in BiGG, VMH, KEGG or MetaCyc, so a group may be only a fragment of its pathway.

Subsystems (reactions, genes):
- Reactions with no subsystem: 259, 176
- Transport: 148, 132
- Exchange and demand reactions: 121, 0
- superpathway of chorismate metabolism: 37, 38
- superpathway of purine nucleotides de novo biosynthesis II: 22, 18
- tRNA charging: 18, 20
- superpathway of (Kdo)2-lipid A biosynthesis: 11, 10
- peptidoglycan biosynthesis I (meso-diaminopimelate containing): 10, 10
- L-histidine biosynthesis: 10, 9
- superpathway of branched chain amino acid biosynthesis: 9, 8
- L-lysine biosynthesis I: 8, 9
- L-arginine biosynthesis I (via L-ornithine): 8, 11
- adenosylcobalamin biosynthesis II (aerobic): 8, 8
- mixed acid fermentation: 7, 10
- homolactic fermentation: 7, 7
- pyrimidine deoxyribonucleotides de novo biosynthesis III: 7, 5
- superpathway of histidine, purine, and pyrimidine biosynthesis: 7, 9
- superpathway of purines degradation in plants: 6, 3
- colanic acid building blocks biosynthesis: 6, 10
- N10-formyl-tetrahydrofolate biosynthesis: 6, 6
- superpathway of phospholipid biosynthesis I (bacteria): 5, 6
- flavin biosynthesis II (archaea): 5, 5
- methylerythritol phosphate pathway I: 5, 4
- L-arginine degradation II (AST pathway): 5, 5
- Calvin-Benson-Bassham cycle: 5, 4
- coenzyme A biosynthesis I (prokaryotic): 4, 3
- Purine metabolism: 4, 3
- dTDP-L-rhamnose biosynthesis: 4, 4
- superpathway of pyridoxal 5'-phosphate biosynthesis and salvage: 4, 4
- superpathway of aromatic compound degradation via 3-oxoadipate: 3, 2
- octane oxidation: 3, 6
- superpathway of methylglyoxal degradation: 3, 3
- NAD de novo biosynthesis II (from tryptophan): 3, 3
- catechol degradation to beta-ketoadipate: 3, 3
- benzoyl-CoA degradation I (aerobic): 3, 4
- phosphopantothenate biosynthesis I: 3, 3
- photorespiration: 3, 6
- Glycine, serine and threonine metabolism: 3, 4
- purine nucleobases degradation I (anaerobic): 3, 5
- superpathway of acetate utilization and formation: 3, 6
- nicotine biosynthesis: 2, 2
- acetoacetate degradation (to acetyl CoA): 2, 4
- L-arginine degradation VI (arginase 2 pathway): 2, 2
- superpathway of fatty acid biosynthesis initiation (E. coli): 2, 3
- L-alanine degradation I: 2, 4
- ammonia assimilation cycle III: 2, 7
- dissimilatory sulfate reduction I (to hydrogen sufide)): 2, 3
- 4-hydroxymandelate degradation: 2, 3
- biotin biosynthesis II: 2, 2
- O-antigen building blocks biosynthesis (E. coli): 2, 2
- L-cysteine biosynthesis IX (Trichomonas vaginalis): 2, 2
- L-threonine biosynthesis: 2, 4
- glutathione biosynthesis: 2, 2
- gluconeogenesis I: 2, 2
- pyridoxal 5'-phosphate salvage I: 2, 1
- capsaicin biosynthesis: 2, 1
- Pyrimidine metabolism: 2, 2
- diacylglycerol and triacylglycerol biosynthesis: 2, 1
- pyrimidine ribonucleosides salvage II: 2, 3
- L-ornithine biosynthesis II: 2, 2
- protocatechuate degradation II (ortho-cleavage pathway): 2, 2
- superpathway of allantoin degradation in yeast: 2, 2
- L-alanine degradation II (to D-lactate): 2, 3
- Entner-Doudoroff shunt: 2, 2
- heme b biosynthesis II (anaerobic): 2, 2
- biotin biosynthesis I: 2, 2
- glycine betaine biosynthesis I (Gram-negative bacteria): 2, 2
- superoxide radicals degradation: 2, 4
- siroheme biosynthesis: 2, 1
- superpathway of NAD biosynthesis in eukaryotes: 2, 2
- toxoflavin biosynthesis: 2, 1
- L-methionine biosynthesis III: 2, 3
- Alanine, aspartate and glutamate metabolism: 2, 2
- 2-methylcitrate cycle II: 2, 2
- purine nucleotides degradation II (aerobic): 2, 3
- ethanol degradation I: 2, 6
- L-threonine degradation I: 2, 2
- Nicotinate and nicotinamide metabolism: 2, 4
- superpathway of vanillin and vanillate degradation: 2, 3
- superpathay of heme b biosynthesis from glutamate: 2, 1
- 4-amino-2-methyl-5-diphosphomethylpyrimidine biosynthesis: 2, 2
- L-cysteine biosynthesis I: 2, 4
- suberin monomers biosynthesis: 2, 1
- anaerobic energy metabolism (invertebrates, cytosol): 1, 1
- D-galactarate degradation I: 1, 1
- L-histidine degradation I: 1, 1
- allantoin degradation to glyoxylate II: 1, 1
- reactive oxygen species degradation: 1, 2
- formaldehyde assimilation I (serine pathway): 1, 1
- L-threonine degradation V: 1, 1
- L-carnitine degradation I: 1, 2
- Phenylpropanoid biosynthesis: 1, 1
- superpathway of L-arginine and L-ornithine degradation: 1, 1
- Triacylglycerol degradation: 1, 2
- Glyoxylate and dicarboxylate metabolism: 1, 1
- D-gluconate degradation: 1, 1
- fatty acid beta-oxidation I: 1, 1
- urea degradation II: 1, 3
- L-tyrosine biosynthesis III: 1, 1
- ketogenesis: 1, 1
- superpathway of pyrimidine ribonucleosides salvage: 1, 1
- NAD/NADH phosphorylation and dephosphorylation: 1, 1
- D-arabinose degradation I: 1, 2
- NAD phosphorylation and dephosphorylation: 1, 1
- pyrimidine nucleobases salvage I: 1, 1
- benzoyl-CoA degradation III (anaerobic): 1, 1
- superpathway of taurine degradation: 1, 2
- adenine and adenosine salvage II: 1, 1
- L-citrulline biosynthesis: 1, 2
- (8E,10E)-dodeca-8,10-dienol biosynthesis: 1, 6
- ethylene biosynthesis I (plants): 1, 1
- Fructose and mannose metabolism: 1, 1
- L-alanine biosynthesis I: 1, 1
- Phenylalanine metabolism: 1, 4
- Pyruvate metabolism: 1, 1
- 3-oxoadipate degradation: 1, 5
- L-homoserine biosynthesis: 1, 1
- naphthalene degradation (aerobic): 1, 2
- Ubiquinone and other terpenoid-quinone biosynthesis: 1, 3
- L-arginine biosynthesis II (acetyl cycle): 1, 1
- trehalose biosynthesis I: 1, 1
- L-asparagine degradation I: 1, 1
- ATP biosynthesis: 1, 9
- (aminomethyl)phosphonate degradation: 1, 1
- pyruvate fermentation to butanoate: 1, 1
- Fatty Acid Degradation: 1, 2
- beta-alanine biosynthesis II: 1, 1
- D-glucarate degradation I: 1, 1
- Peptidoglycan biosynthesis: 1, 3
- chlorogenic acid degradation: 1, 1
- methylerythritol phosphate pathway II: 1, 1
- Lysine biosynthesis: 1, 1
- pentose phosphate pathway (non-oxidative branch): 1, 1
- pyrimidine nucleobases salvage II: 1, 1
- reductive TCA cycle I: 1, 2
- phosphatidate metabolism, as a signaling molecule: 1, 1
- L-asparagine degradation III (mammalian): 1, 2
- ribose phosphorylation: 1, 1
- superpathway of tetrahydrofolate biosynthesis and salvage: 1, 1
- L-methionine degradation I (to L-homocysteine): 1, 1
- adenine and adenosine salvage III: 1, 1
- L-glutamate degradation V (via hydroxyglutarate): 1, 2
- glutaryl-CoA degradation: 1, 1
- superpathway of coenzyme A biosynthesis I (bacteria): 1, 1
- purine deoxyribonucleosides salvage: 1, 1
- superpathway of guanine and guanosine salvage: 1, 1
- Cysteine and methionine metabolism: 1, 1
- anaerobic aromatic compound degradation (Thauera aromatica): 1, 1
- ketogluconate metabolism: 1, 1
- pyrimidine deoxyribonucleotides dephosphorylation: 1, 1
- pyrimidine deoxyribonucleotides de novo biosynthesis II: 1, 1
- xanthine and xanthosine salvage: 1, 1
- polyisoprenoid biosynthesis (E. coli): 1, 2
- alginate biosynthesis I (algal): 1, 1
- jadomycin biosynthesis: 1, 5
- superpathway of fucose and rhamnose degradation: 1, 1
- TCA cycle IV (2-oxoglutarate decarboxylase): 1, 1
- superpathway of L-methionine biosynthesis (by sulfhydrylation): 1, 2
- aldoxime degradation: 1, 2
- glycerol-3-phosphate to cytochrome bo oxidase electron transfer: 1, 1
- L-tyrosine degradation I: 1, 1
- thiamine salvage II: 1, 1
- glucose degradation (oxidative): 1, 2
- L-arginine degradation VIII (arginine oxidase pathway): 1, 1
- glutathione-peroxide redox reactions: 1, 0
- rubber biosynthesis: 1, 1
- Entner-Doudoroff pathway II (non-phosphorylative): 1, 2
- 2,4-dinitrotoluene degradation: 1, 1
- superpathway of 4-aminobutanoate degradation: 1, 1
- adenine and adenosine salvage I: 1, 1
- superpathway of L-aspartate and L-asparagine biosynthesis: 1, 1
- 4-hydroxyphenylacetate degradation: 1, 3
- superpathway of L-cysteine biosynthesis (fungi): 1, 1
- creatinine degradation I: 1, 4
- alkylnitronates degradation: 1, 1
- purine deoxyribonucleosides degradation I: 1, 1
- pyrimidine deoxyribonucleotide phosphorylation: 1, 1
- toluene degradation IV (aerobic) (via catechol): 1, 2
- superpathway of glycol metabolism and degradation: 1, 1
- L-glutamate biosynthesis III: 1, 2
- pyrimidine ribonucleosides salvage III: 1, 1
- Butanoate metabolism: 1, 1
- fructose degradation: 1, 1
- S-adenosyl-L-methionine cycle I: 1, 1
- aerobic respiration I (cytochrome c): 1, 13
- lipoate biosynthesis and incorporation III (Bacillus): 1, 1
- glycogen biosynthesis III (from alpha-maltose 1-phosphate): 1, 1
- D-galacturonate degradation II: 1, 1
- 2-methylcitrate cycle I: 1, 1
- indole-3-acetate degradation: 1, 3
- trans-4-hydroxy-L-proline degradation I: 1, 1
- L-methionine biosynthesis I: 1, 1
- L-tyrosine biosynthesis II: 1, 1
- thiamine diphosphate biosynthesis II (Bacillus): 1, 1
- pyruvate fermentation to acetate and lactate I: 1, 3
- superpathway of cytosolic glycolysis (plants), pyruvate dehydrogenase and TCA cycle: 1, 3
- superpathway of coenzyme A biosynthesis III (mammals): 1, 1
- flavin biosynthesis III (fungi): 1, 1
- L-arginine degradation V (arginine deiminase pathway): 1, 1
- heme a biosynthesis: 1, 1
- glycolysis IV (plant cytosol): 1, 1
- glycerol degradation I: 1, 1
- ferulate and sinapate biosynthesis: 1, 1
- superpathway of salicylate degradation: 1, 2

Biomass reaction overall biomass assembly: 0.003 generic lipopolysaccharides (mass) [cytosol] + 0.2 generic rna (mass) [cytosol] + 0.028 generic peptidoglycan (mass) [extraorganism] + 0.032 generic dna (mass) [cytosol] + 0.002 triacylglycerol (mass) [cytosol] + 0.041 generic phospholipid (mass) [cytosol] + 0.032 generic cofactor molecule (mass) [cytosol] + 0.633 generic protein (mass) [cytosol] + 0.006 generic wax esters (mass) [cytosol] + 0.002 generic fatty acid chain for free molecules (mass) [cytosol] + 40 h2o [cytosol] + 0.021 generic free polysaccharide (mass) [cytosol] + 40 atp [cytosol] => 40 phosphate [cytosol] + 40 adp [cytosol]